# Exopolysaccharide biosynthesis - Acidovorax sp. 1608163
KEGG pathway acio00543
Organism: Acidovorax sp. 1608163 (Prokaryotes > Bacteria > Betaproteobacteria > Acidovorax)
Genes are placed on KEGG's reference pathway by orthology. The organism may not use every step.
Only part of this genome's gene assignments is listed here.
Class: Metabolism > Glycan biosynthesis and metabolism

## Genes
  EAG14_04180: serine acetyltransferase [K00640; EC 2.3.1.30]
  cysE (EAG14_12935): serine O-acetyltransferase [K00640; EC 2.3.1.30]
